# Cardiolipin Biosynthesis CL(a-15:0/16:0/i-16:0/a-25:0) (SMP0235048)

Organism: Homo sapiens
Category: Metabolite Pathway / Metabolic

## Summary
Cardiolipin (CL) is an important component of the inner mitochondrial membrane where it constitutes about 20% of the total lipid composition. It is essential for the optimal function of numerous enzymes that are involved in mitochondrial energy metabolism (Wikipedia). Cardiolipin biosynthesis occurs mainly in the mitochondria, but there also exists an alternative synthesis route for CDP-diacylglycerol that takes place in the endoplasmic reticulum. This second route may supplement this pathway. All membrane-localized enzymes are coloured dark green in the image. First, dihydroxyacetone phosphate (or glycerone phosphate) from glycolysis is used by the cytosolic enzyme glycerol-3-phosphate dehydrogenase [NAD(+)] to synthesize sn-glycerol 3-phosphate. Second, the mitochondrial outer membrane enzyme glycerol-3-phosphate acyltransferase esterifies an acyl-group to the sn-1 position of sn-glycerol 3-phosphate to form 1-acyl-sn-glycerol 3-phosphate (lysophosphatidic acid or LPA). Third, the enzyme 1-acyl-sn-glycerol-3-phosphate acyltransferase converts LPA into phosphatidic acid (PA or 1,2-diacyl-sn-glycerol 3-phosphate) by esterifying an acyl-group to the sn-2 position of the glycerol backbone. PA is then transferred to the inner mitochondrial membrane to continue cardiolipin synthesis. Fourth, magnesium-dependent phosphatidate cytidylyltransferase catalyzes the conversion of PA into CDP-diacylglycerol. Fifth, CDP-diacylglycerol--glycerol-3-phosphate 3-phosphatidyltransferase synthesizes phosphatidylglycerophosphate (PGP). Sixth, phosphatidylglycerophosphatase and protein-tyrosine phosphatase dephosphorylates PGP to form phosphatidylglycerol (PG). Last, cardiolipin synthase catalyzes the synthesis of cardiolipin by transferring a phosphatidyl group from a second CDP-diacylglycerol to PG. It requires a divalent metal cation cofactor.

## Proteins
Glycerol-3-phosphate dehydrogenase [NAD(+)], cytoplasmic (GPD1, P21695); 1-Acyl-sn-glycerol-3-phosphate acyltransferase epsilon (AGPAT5, Q9NUQ2); Phosphatidate cytidylyltransferase 2 (CDS2, O95674); CDP-diacylglycerol--glycerol-3-phosphate 3-phosphatidyltransferase, mitochondrial (PGS1, Q32NB8); Phosphatidylglycerophosphatase and protein-tyrosine phosphatase 1 (PTPMT1, Q8WUK0); Cardiolipin synthase (CRLS1, Q9UJA2); Glycerol-3-phosphate acyltransferase

## Genes in the diagram
GPAM

## Metabolites
Anteisopentadecanoyl-CoA; CDP-DG(i-16:0/a-25:0); Coenzyme A; Cytidine monophosphate; Cytidine triphosphate; Dihydroxyacetone phosphate; Glycerol 3-phosphate; Hydrogen Ion; NAD; NADH; PG(16:0/16:0); Phosphate; Pyrophosphate; Water

## Reactions among these elements
1. Dihydroxyacetone phosphate + NADH => Glycerol 3-phosphate + NAD; enzyme: Glycerol-3-phosphate dehydrogenase [NAD(+)], cytoplasmic (GPD1)

## References
PMID 16678169, PMID 21173190, PMID 22409430, PMID 16460752, PMID 24549054, PMID 7772607, PMID 14702039, PMID 17974005